Model Exported from COBRA Toolbox (emilpaulitz/PCM): Lightreactions (part 35 of 52)
Organism: an organism or community that the file does not name
1629 reactions and 110 genes.

- 2 H2O, water [chloroplast] + 4 H+, proton [chloroplast] + 4 Photon [chloroplast] + 2 Plastoquinone-9 [chloroplast] + 0.0101535 prot_G00236 [chloroplast] + 0.00851752 prot_G00247 [chloroplast] + 0.0043989 prot_G00294 [chloroplast] + 0.00585607 prot_G00357 [chloroplast] + 0.00411388 prot_G00602 [chloroplast] + 0.00354605 prot_G00645 [chloroplast] + 0.00334461 prot_G00899 [chloroplast] + 0.0105954 prot_G00948 [chloroplast] + 0.00721216 prot_G00996 [chloroplast] + 0.0033811 prot_G01591 [chloroplast] + 0.0170967 prot_G01637 [chloroplast] + 0.0118793 prot_G01662 [chloroplast] + 0.0266649 prot_G01722 [chloroplast] + 0.0144323 prot_P56761 [chloroplast] + 0.00342562 prot_P56779 [chloroplast] + 0.00150243 prot_P56781 [chloroplast] + 0.0025454 prot_P56782 [chloroplast] + 0.00239724 prot_P56790 [chloroplast] + 0.00163125 prot_P60129 [chloroplast] + 0.00139477 prot_P61839 [chloroplast] + 0.00161446 prot_P62095 [chloroplast] + 0.00152104 prot_P62100 [chloroplast] + 0.00138054 prot_P62109 [chloroplast] + 0.00172321 prot_P62113 [chloroplast] -> O2, oxygen [chloroplast] + 4 H+, proton [thylakoidLumen] + 2 Plastoquinol-9 [chloroplast]. photosystem II (EC 1.10.3.9), encoded by ATSah_0_CG10150 and ATSah_0_CG10620 and ATSah_0_CG10980 and ATSah_0_CG10990 and ATSah_0_1G15510 and ATSah_0_1G42560 and ATSah_0_1G60130 and ATSah_0_1G70900 and ATSah_0_2G15380 and ATSah_0_2G30860 and ATSah_0_3G30240 and ATSah_0_3G46130 and ATSah_0_4G29200 and AtCg00070 and AtCg00080 and AtCg00220 and AtCg00270 and AtCg00300 and AtCg00550 and AtCg00560 and AtCg00570 and AtCg00580 and AtCg00690 and AtCg00700.
- 2 H2O, water [chloroplast] + 4 H+, proton [chloroplast] + 4 Photon [chloroplast] + 2 Plastoquinone-9 [chloroplast] + 0.0101535 prot_G00236 [chloroplast] + 0.00851752 prot_G00247 [chloroplast] + 0.0043989 prot_G00294 [chloroplast] + 0.00585607 prot_G00357 [chloroplast] + 0.00411388 prot_G00602 [chloroplast] + 0.00354605 prot_G00645 [chloroplast] + 0.00334461 prot_G00899 [chloroplast] + 0.0105954 prot_G00948 [chloroplast] + 0.00721216 prot_G00996 [chloroplast] + 0.0033811 prot_G01591 [chloroplast] + 0.0170967 prot_G01606 [chloroplast] + 0.0118793 prot_G01704 [chloroplast] + 0.0266649 prot_G01722 [chloroplast] + 0.0144323 prot_P56761 [chloroplast] + 0.00342562 prot_P56779 [chloroplast] + 0.00150243 prot_P56781 [chloroplast] + 0.0025454 prot_P56782 [chloroplast] + 0.00239724 prot_P56790 [chloroplast] + 0.00163125 prot_P60129 [chloroplast] + 0.00139477 prot_P61839 [chloroplast] + 0.00161446 prot_P62095 [chloroplast] + 0.00152104 prot_P62100 [chloroplast] + 0.00138054 prot_P62109 [chloroplast] + 0.00172321 prot_P62113 [chloroplast] -> O2, oxygen [chloroplast] + 4 H+, proton [thylakoidLumen] + 2 Plastoquinol-9 [chloroplast]. photosystem II (EC 1.10.3.9), encoded by ATSah_0_CG10040 and ATSah_0_CG10620 and ATSah_0_CG10990 and ATSah_0_CG11090 and ATSah_0_1G15510 and ATSah_0_1G42560 and ATSah_0_1G60130 and ATSah_0_1G70900 and ATSah_0_2G15380 and ATSah_0_2G30860 and ATSah_0_3G30240 and ATSah_0_3G46130 and ATSah_0_4G29200 and AtCg00070 and AtCg00080 and AtCg00220 and AtCg00270 and AtCg00300 and AtCg00550 and AtCg00560 and AtCg00570 and AtCg00580 and AtCg00690 and AtCg00700.
- 2 H2O, water [chloroplast] + 4 H+, proton [chloroplast] + 4 Photon [chloroplast] + 2 Plastoquinone-9 [chloroplast] + 0.0101535 prot_G00236 [chloroplast] + 0.00851752 prot_G00247 [chloroplast] + 0.0043989 prot_G00294 [chloroplast] + 0.00585607 prot_G00357 [chloroplast] + 0.00411388 prot_G00602 [chloroplast] + 0.00354605 prot_G00645 [chloroplast] + 0.00334461 prot_G00899 [chloroplast] + 0.0105954 prot_G00948 [chloroplast] + 0.00721216 prot_G00996 [chloroplast] + 0.0170967 prot_G01637 [chloroplast] + 0.0033811 prot_G01673 [chloroplast] + 0.0118793 prot_G01704 [chloroplast] + 0.0266649 prot_G01722 [chloroplast] + 0.0144323 prot_P56761 [chloroplast] + 0.00342562 prot_P56779 [chloroplast] + 0.00150243 prot_P56781 [chloroplast] + 0.0025454 prot_P56782 [chloroplast] + 0.00239724 prot_P56790 [chloroplast] + 0.00163125 prot_P60129 [chloroplast] + 0.00139477 prot_P61839 [chloroplast] + 0.00161446 prot_P62095 [chloroplast] + 0.00152104 prot_P62100 [chloroplast] + 0.00138054 prot_P62109 [chloroplast] + 0.00172321 prot_P62113 [chloroplast] -> O2, oxygen [chloroplast] + 4 H+, proton [thylakoidLumen] + 2 Plastoquinol-9 [chloroplast]. photosystem II (EC 1.10.3.9), encoded by ATSah_0_CG10040 and ATSah_0_CG10620 and ATSah_0_CG10980 and ATSah_0_CG11100 and ATSah_0_1G15510 and ATSah_0_1G42560 and ATSah_0_1G60130 and ATSah_0_1G70900 and ATSah_0_2G15380 and ATSah_0_2G30860 and ATSah_0_3G30240 and ATSah_0_3G46130 and ATSah_0_4G29200 and AtCg00070 and AtCg00080 and AtCg00220 and AtCg00270 and AtCg00300 and AtCg00550 and AtCg00560 and AtCg00570 and AtCg00580 and AtCg00690 and AtCg00700.
- 2 H2O, water [chloroplast] + 4 H+, proton [chloroplast] + 4 Photon [chloroplast] + 2 Plastoquinone-9 [chloroplast] + 0.0101535 prot_G00236 [chloroplast] + 0.00851752 prot_G00247 [chloroplast] + 0.0043989 prot_G00294 [chloroplast] + 0.00585607 prot_G00357 [chloroplast] + 0.00411388 prot_G00602 [chloroplast] + 0.00354605 prot_G00645 [chloroplast] + 0.00334461 prot_G00899 [chloroplast] + 0.0105954 prot_G00948 [chloroplast] + 0.00721216 prot_G00996 [chloroplast] + 0.0115563 prot_G01681 [chloroplast] + 0.0033811 prot_G01701 [chloroplast] + 0.0170967 prot_G01712 [chloroplast] + 0.0266649 prot_G01722 [chloroplast] + 0.0144323 prot_P56761 [chloroplast] + 0.00342562 prot_P56779 [chloroplast] + 0.00150243 prot_P56781 [chloroplast] + 0.0025454 prot_P56782 [chloroplast] + 0.00239724 prot_P56790 [chloroplast] + 0.00163125 prot_P60129 [chloroplast] + 0.00139477 prot_P61839 [chloroplast] + 0.00161446 prot_P62095 [chloroplast] + 0.00152104 prot_P62100 [chloroplast] + 0.00138054 prot_P62109 [chloroplast] + 0.00172321 prot_P62113 [chloroplast] -> O2, oxygen [chloroplast] + 4 H+, proton [thylakoidLumen] + 2 Plastoquinol-9 [chloroplast]. photosystem II (EC 1.10.3.9), encoded by ATSah_0_CG10340 and ATSah_0_CG10620 and ATSah_0_CG10880 and ATSah_0_CG10890 and ATSah_0_1G15510 and ATSah_0_1G42560 and ATSah_0_1G60130 and ATSah_0_1G70900 and ATSah_0_2G15380 and ATSah_0_2G30860 and ATSah_0_3G30240 and ATSah_0_3G46130 and ATSah_0_4G29200 and AtCg00070 and AtCg00080 and AtCg00220 and AtCg00270 and AtCg00300 and AtCg00550 and AtCg00560 and AtCg00570 and AtCg00580 and AtCg00690 and AtCg00700.
- 2 H2O, water [chloroplast] + 4 H+, proton [chloroplast] + 4 Photon [chloroplast] + 2 Plastoquinone-9 [chloroplast] + 0.0101535 prot_G00236 [chloroplast] + 0.00851752 prot_G00247 [chloroplast] + 0.0043989 prot_G00294 [chloroplast] + 0.00585607 prot_G00357 [chloroplast] + 0.00411388 prot_G00602 [chloroplast] + 0.00354605 prot_G00645 [chloroplast] + 0.00334461 prot_G00899 [chloroplast] + 0.0105954 prot_G00948 [chloroplast] + 0.00721216 prot_G00996 [chloroplast] + 0.0266649 prot_G01579 [chloroplast] + 0.0033811 prot_G01591 [chloroplast] + 0.0170967 prot_G01606 [chloroplast] + 0.0118793 prot_G01662 [chloroplast] + 0.0144323 prot_P56761 [chloroplast] + 0.00342562 prot_P56779 [chloroplast] + 0.00150243 prot_P56781 [chloroplast] + 0.0025454 prot_P56782 [chloroplast] + 0.00239724 prot_P56790 [chloroplast] + 0.00163125 prot_P60129 [chloroplast] + 0.00139477 prot_P61839 [chloroplast] + 0.00161446 prot_P62095 [chloroplast] + 0.00152104 prot_P62100 [chloroplast] + 0.00138054 prot_P62109 [chloroplast] + 0.00172321 prot_P62113 [chloroplast] -> O2, oxygen [chloroplast] + 4 H+, proton [thylakoidLumen] + 2 Plastoquinol-9 [chloroplast]. photosystem II (EC 1.10.3.9), encoded by ATSah_0_CG10150 and ATSah_0_CG10480 and ATSah_0_CG10990 and ATSah_0_CG11090 and ATSah_0_1G15510 and ATSah_0_1G42560 and ATSah_0_1G60130 and ATSah_0_1G70900 and ATSah_0_2G15380 and ATSah_0_2G30860 and ATSah_0_3G30240 and ATSah_0_3G46130 and ATSah_0_4G29200 and AtCg00070 and AtCg00080 and AtCg00220 and AtCg00270 and AtCg00300 and AtCg00550 and AtCg00560 and AtCg00570 and AtCg00580 and AtCg00690 and AtCg00700.
- 2 H2O, water [chloroplast] + 4 H+, proton [chloroplast] + 4 Photon [chloroplast] + 2 Plastoquinone-9 [chloroplast] + 0.0101535 prot_G00236 [chloroplast] + 0.00851752 prot_G00247 [chloroplast] + 0.0043989 prot_G00294 [chloroplast] + 0.00585607 prot_G00357 [chloroplast] + 0.00411388 prot_G00602 [chloroplast] + 0.00354605 prot_G00645 [chloroplast] + 0.00334461 prot_G00899 [chloroplast] + 0.0105954 prot_G00948 [chloroplast] + 0.00721216 prot_G00996 [chloroplast] + 0.0266649 prot_G01579 [chloroplast] + 0.0170967 prot_G01637 [chloroplast] + 0.0118793 prot_G01662 [chloroplast] + 0.0033811 prot_G01673 [chloroplast] + 0.0144323 prot_P56761 [chloroplast] + 0.00342562 prot_P56779 [chloroplast] + 0.00150243 prot_P56781 [chloroplast] + 0.0025454 prot_P56782 [chloroplast] + 0.00239724 prot_P56790 [chloroplast] + 0.00163125 prot_P60129 [chloroplast] + 0.00139477 prot_P61839 [chloroplast] + 0.00161446 prot_P62095 [chloroplast] + 0.00152104 prot_P62100 [chloroplast] + 0.00138054 prot_P62109 [chloroplast] + 0.00172321 prot_P62113 [chloroplast] -> O2, oxygen [chloroplast] + 4 H+, proton [thylakoidLumen] + 2 Plastoquinol-9 [chloroplast]. photosystem II (EC 1.10.3.9), encoded by ATSah_0_CG10150 and ATSah_0_CG10480 and ATSah_0_CG10980 and ATSah_0_CG11100 and ATSah_0_1G15510 and ATSah_0_1G42560 and ATSah_0_1G60130 and ATSah_0_1G70900 and ATSah_0_2G15380 and ATSah_0_2G30860 and ATSah_0_3G30240 and ATSah_0_3G46130 and ATSah_0_4G29200 and AtCg00070 and AtCg00080 and AtCg00220 and AtCg00270 and AtCg00300 and AtCg00550 and AtCg00560 and AtCg00570 and AtCg00580 and AtCg00690 and AtCg00700.
- 2 H2O, water [chloroplast] + 4 H+, proton [chloroplast] + 4 Photon [chloroplast] + 2 Plastoquinone-9 [chloroplast] + 0.0101535 prot_G00236 [chloroplast] + 0.00851752 prot_G00247 [chloroplast] + 0.0043989 prot_G00294 [chloroplast] + 0.00585607 prot_G00357 [chloroplast] + 0.00411388 prot_G00602 [chloroplast] + 0.00354605 prot_G00645 [chloroplast] + 0.00334461 prot_G00899 [chloroplast] + 0.0105954 prot_G00948 [chloroplast] + 0.00721216 prot_G00996 [chloroplast] + 0.0266649 prot_G01579 [chloroplast] + 0.0170967 prot_G01606 [chloroplast] + 0.0033811 prot_G01673 [chloroplast] + 0.0118793 prot_G01704 [chloroplast] + 0.0144323 prot_P56761 [chloroplast] + 0.00342562 prot_P56779 [chloroplast] + 0.00150243 prot_P56781 [chloroplast] + 0.0025454 prot_P56782 [chloroplast] + 0.00239724 prot_P56790 [chloroplast] + 0.00163125 prot_P60129 [chloroplast] + 0.00139477 prot_P61839 [chloroplast] + 0.00161446 prot_P62095 [chloroplast] + 0.00152104 prot_P62100 [chloroplast] + 0.00138054 prot_P62109 [chloroplast] + 0.00172321 prot_P62113 [chloroplast] -> O2, oxygen [chloroplast] + 4 H+, proton [thylakoidLumen] + 2 Plastoquinol-9 [chloroplast]. photosystem II (EC 1.10.3.9), encoded by ATSah_0_CG10040 and ATSah_0_CG10480 and ATSah_0_CG11090 and ATSah_0_CG11100 and ATSah_0_1G15510 and ATSah_0_1G42560 and ATSah_0_1G60130 and ATSah_0_1G70900 and ATSah_0_2G15380 and ATSah_0_2G30860 and ATSah_0_3G30240 and ATSah_0_3G46130 and ATSah_0_4G29200 and AtCg00070 and AtCg00080 and AtCg00220 and AtCg00270 and AtCg00300 and AtCg00550 and AtCg00560 and AtCg00570 and AtCg00580 and AtCg00690 and AtCg00700.
- 2 H2O, water [chloroplast] + 4 H+, proton [chloroplast] + 4 Photon [chloroplast] + 2 Plastoquinone-9 [chloroplast] + 0.0101535 prot_G00236 [chloroplast] + 0.00851752 prot_G00247 [chloroplast] + 0.0043989 prot_G00294 [chloroplast] + 0.00585607 prot_G00357 [chloroplast] + 0.00411388 prot_G00602 [chloroplast] + 0.00354605 prot_G00645 [chloroplast] + 0.00334461 prot_G00899 [chloroplast] + 0.0105954 prot_G00948 [chloroplast] + 0.00721216 prot_G00996 [chloroplast] + 0.0266649 prot_G01579 [chloroplast] + 0.0170967 prot_G01637 [chloroplast] + 0.0115563 prot_G01681 [chloroplast] + 0.0033811 prot_G01701 [chloroplast] + 0.0144323 prot_P56761 [chloroplast] + 0.00342562 prot_P56779 [chloroplast] + 0.00150243 prot_P56781 [chloroplast] + 0.0025454 prot_P56782 [chloroplast] + 0.00239724 prot_P56790 [chloroplast] + 0.00163125 prot_P60129 [chloroplast] + 0.00139477 prot_P61839 [chloroplast] + 0.00161446 prot_P62095 [chloroplast] + 0.00152104 prot_P62100 [chloroplast] + 0.00138054 prot_P62109 [chloroplast] + 0.00172321 prot_P62113 [chloroplast] -> O2, oxygen [chloroplast] + 4 H+, proton [thylakoidLumen] + 2 Plastoquinol-9 [chloroplast]. photosystem II (EC 1.10.3.9), encoded by ATSah_0_CG10340 and ATSah_0_CG10480 and ATSah_0_CG10890 and ATSah_0_CG10980 and ATSah_0_1G15510 and ATSah_0_1G42560 and ATSah_0_1G60130 and ATSah_0_1G70900 and ATSah_0_2G15380 and ATSah_0_2G30860 and ATSah_0_3G30240 and ATSah_0_3G46130 and ATSah_0_4G29200 and AtCg00070 and AtCg00080 and AtCg00220 and AtCg00270 and AtCg00300 and AtCg00550 and AtCg00560 and AtCg00570 and AtCg00580 and AtCg00690 and AtCg00700.
- 2 H2O, water [chloroplast] + 4 H+, proton [chloroplast] + 4 Photon [chloroplast] + 2 Plastoquinone-9 [chloroplast] + 0.0101535 prot_G00236 [chloroplast] + 0.00851752 prot_G00247 [chloroplast] + 0.0043989 prot_G00294 [chloroplast] + 0.00585607 prot_G00357 [chloroplast] + 0.00411388 prot_G00602 [chloroplast] + 0.00354605 prot_G00645 [chloroplast] + 0.00334461 prot_G00899 [chloroplast] + 0.00721216 prot_G00996 [chloroplast] + 0.0106338 prot_G01424 [chloroplast] + 0.0170967 prot_G01637 [chloroplast] + 0.0033811 prot_G01673 [chloroplast] + 0.0118793 prot_G01719 [chloroplast] + 0.0266649 prot_G01722 [chloroplast] + 0.0144323 prot_P56761 [chloroplast] + 0.00342562 prot_P56779 [chloroplast] + 0.00150243 prot_P56781 [chloroplast] + 0.0025454 prot_P56782 [chloroplast] + 0.00239724 prot_P56790 [chloroplast] + 0.00163125 prot_P60129 [chloroplast] + 0.00139477 prot_P61839 [chloroplast] + 0.00161446 prot_P62095 [chloroplast] + 0.00152104 prot_P62100 [chloroplast] + 0.00138054 prot_P62109 [chloroplast] + 0.00172321 prot_P62113 [chloroplast] -> O2, oxygen [chloroplast] + 4 H+, proton [thylakoidLumen] + 2 Plastoquinol-9 [chloroplast]. photosystem II (EC 1.10.3.9), encoded by ATSah_0_CG10620 and ATSah_0_CG10980 and ATSah_0_CG11100 and ATSah_0_CG11620 and ATSah_0_1G15510 and ATSah_0_1G42560 and ATSah_0_1G60130 and ATSah_0_1G70900 and ATSah_0_2G15380 and ATSah_0_2G30860 and ATSah_0_3G30240 and ATSah_0_4G29200 and ATSah_0_5G64760 and AtCg00070 and AtCg00080 and AtCg00220 and AtCg00270 and AtCg00300 and AtCg00550 and AtCg00560 and AtCg00570 and AtCg00580 and AtCg00690 and AtCg00700.
- 2 H2O, water [chloroplast] + 4 H+, proton [chloroplast] + 4 Photon [chloroplast] + 2 Plastoquinone-9 [chloroplast] + 0.0101535 prot_G00236 [chloroplast] + 0.00851752 prot_G00247 [chloroplast] + 0.0043989 prot_G00294 [chloroplast] + 0.00585607 prot_G00357 [chloroplast] + 0.00411388 prot_G00602 [chloroplast] + 0.00354605 prot_G00645 [chloroplast] + 0.00334461 prot_G00899 [chloroplast] + 0.00721216 prot_G00996 [chloroplast] + 0.0106338 prot_G01424 [chloroplast] + 0.0033811 prot_G01591 [chloroplast] + 0.0118793 prot_G01693 [chloroplast] + 0.0170967 prot_G01712 [chloroplast] + 0.0266649 prot_G01722 [chloroplast] + 0.0144323 prot_P56761 [chloroplast] + 0.00342562 prot_P56779 [chloroplast] + 0.00150243 prot_P56781 [chloroplast] + 0.0025454 prot_P56782 [chloroplast] + 0.00239724 prot_P56790 [chloroplast] + 0.00163125 prot_P60129 [chloroplast] + 0.00139477 prot_P61839 [chloroplast] + 0.00161446 prot_P62095 [chloroplast] + 0.00152104 prot_P62100 [chloroplast] + 0.00138054 prot_P62109 [chloroplast] + 0.00172321 prot_P62113 [chloroplast] -> O2, oxygen [chloroplast] + 4 H+, proton [thylakoidLumen] + 2 Plastoquinol-9 [chloroplast]. photosystem II (EC 1.10.3.9), encoded by ATSah_0_CG10620 and ATSah_0_CG10880 and ATSah_0_CG10990 and ATSah_0_CG11420 and ATSah_0_1G15510 and ATSah_0_1G42560 and ATSah_0_1G60130 and ATSah_0_1G70900 and ATSah_0_2G15380 and ATSah_0_2G30860 and ATSah_0_3G30240 and ATSah_0_4G29200 and ATSah_0_5G64760 and AtCg00070 and AtCg00080 and AtCg00220 and AtCg00270 and AtCg00300 and AtCg00550 and AtCg00560 and AtCg00570 and AtCg00580 and AtCg00690 and AtCg00700.
- 2 H2O, water [chloroplast] + 4 H+, proton [chloroplast] + 4 Photon [chloroplast] + 2 Plastoquinone-9 [chloroplast] + 0.0101535 prot_G00236 [chloroplast] + 0.00851752 prot_G00247 [chloroplast] + 0.0043989 prot_G00294 [chloroplast] + 0.00585607 prot_G00357 [chloroplast] + 0.00411388 prot_G00602 [chloroplast] + 0.00354605 prot_G00645 [chloroplast] + 0.00334461 prot_G00899 [chloroplast] + 0.0105954 prot_G00948 [chloroplast] + 0.00721216 prot_G00996 [chloroplast] + 0.0266649 prot_G01579 [chloroplast] + 0.0033811 prot_G01591 [chloroplast] + 0.0115563 prot_G01681 [chloroplast] + 0.0170967 prot_G01712 [chloroplast] + 0.0144323 prot_P56761 [chloroplast] + 0.00342562 prot_P56779 [chloroplast] + 0.00150243 prot_P56781 [chloroplast] + 0.0025454 prot_P56782 [chloroplast] + 0.00239724 prot_P56790 [chloroplast] + 0.00163125 prot_P60129 [chloroplast] + 0.00139477 prot_P61839 [chloroplast] + 0.00161446 prot_P62095 [chloroplast] + 0.00152104 prot_P62100 [chloroplast] + 0.00138054 prot_P62109 [chloroplast] + 0.00172321 prot_P62113 [chloroplast] -> O2, oxygen [chloroplast] + 4 H+, proton [thylakoidLumen] + 2 Plastoquinol-9 [chloroplast]. photosystem II (EC 1.10.3.9), encoded by ATSah_0_CG10340 and ATSah_0_CG10480 and ATSah_0_CG10880 and ATSah_0_CG10990 and ATSah_0_1G15510 and ATSah_0_1G42560 and ATSah_0_1G60130 and ATSah_0_1G70900 and ATSah_0_2G15380 and ATSah_0_2G30860 and ATSah_0_3G30240 and ATSah_0_3G46130 and ATSah_0_4G29200 and AtCg00070 and AtCg00080 and AtCg00220 and AtCg00270 and AtCg00300 and AtCg00550 and AtCg00560 and AtCg00570 and AtCg00580 and AtCg00690 and AtCg00700.
- 2 H2O, water [chloroplast] + 4 H+, proton [chloroplast] + 4 Photon [chloroplast] + 2 Plastoquinone-9 [chloroplast] + 0.0101535 prot_G00236 [chloroplast] + 0.00851752 prot_G00247 [chloroplast] + 0.0043989 prot_G00294 [chloroplast] + 0.00585607 prot_G00357 [chloroplast] + 0.00411388 prot_G00602 [chloroplast] + 0.00354605 prot_G00645 [chloroplast] + 0.00334461 prot_G00899 [chloroplast] + 0.0105954 prot_G00948 [chloroplast] + 0.00721216 prot_G00996 [chloroplast] + 0.0170967 prot_G01606 [chloroplast] + 0.0266649 prot_G01623 [chloroplast] + 0.0118793 prot_G01662 [chloroplast] + 0.0033811 prot_G01701 [chloroplast] + 0.0144323 prot_P56761 [chloroplast] + 0.00342562 prot_P56779 [chloroplast] + 0.00150243 prot_P56781 [chloroplast] + 0.0025454 prot_P56782 [chloroplast] + 0.00239724 prot_P56790 [chloroplast] + 0.00163125 prot_P60129 [chloroplast] + 0.00139477 prot_P61839 [chloroplast] + 0.00161446 prot_P62095 [chloroplast] + 0.00152104 prot_P62100 [chloroplast] + 0.00138054 prot_P62109 [chloroplast] + 0.00172321 prot_P62113 [chloroplast] -> O2, oxygen [chloroplast] + 4 H+, proton [thylakoidLumen] + 2 Plastoquinol-9 [chloroplast]. photosystem II (EC 1.10.3.9), encoded by ATSah_0_CG10150 and ATSah_0_CG10560 and ATSah_0_CG10890 and ATSah_0_CG11090 and ATSah_0_1G15510 and ATSah_0_1G42560 and ATSah_0_1G60130 and ATSah_0_1G70900 and ATSah_0_2G15380 and ATSah_0_2G30860 and ATSah_0_3G30240 and ATSah_0_3G46130 and ATSah_0_4G29200 and AtCg00070 and AtCg00080 and AtCg00220 and AtCg00270 and AtCg00300 and AtCg00550 and AtCg00560 and AtCg00570 and AtCg00580 and AtCg00690 and AtCg00700.
- 2 H2O, water [chloroplast] + 4 H+, proton [chloroplast] + 4 Photon [chloroplast] + 2 Plastoquinone-9 [chloroplast] + 0.0101535 prot_G00236 [chloroplast] + 0.00851752 prot_G00247 [chloroplast] + 0.0043989 prot_G00294 [chloroplast] + 0.00585607 prot_G00357 [chloroplast] + 0.00411388 prot_G00602 [chloroplast] + 0.00354605 prot_G00645 [chloroplast] + 0.00334461 prot_G00899 [chloroplast] + 0.0105954 prot_G00948 [chloroplast] + 0.00721216 prot_G00996 [chloroplast] + 0.0266649 prot_G01623 [chloroplast] + 0.0118793 prot_G01662 [chloroplast] + 0.0033811 prot_G01673 [chloroplast] + 0.0170967 prot_G01712 [chloroplast] + 0.0144323 prot_P56761 [chloroplast] + 0.00342562 prot_P56779 [chloroplast] + 0.00150243 prot_P56781 [chloroplast] + 0.0025454 prot_P56782 [chloroplast] + 0.00239724 prot_P56790 [chloroplast] + 0.00163125 prot_P60129 [chloroplast] + 0.00139477 prot_P61839 [chloroplast] + 0.00161446 prot_P62095 [chloroplast] + 0.00152104 prot_P62100 [chloroplast] + 0.00138054 prot_P62109 [chloroplast] + 0.00172321 prot_P62113 [chloroplast] -> O2, oxygen [chloroplast] + 4 H+, proton [thylakoidLumen] + 2 Plastoquinol-9 [chloroplast]. photosystem II (EC 1.10.3.9), encoded by ATSah_0_CG10150 and ATSah_0_CG10560 and ATSah_0_CG10880 and ATSah_0_CG11100 and ATSah_0_1G15510 and ATSah_0_1G42560 and ATSah_0_1G60130 and ATSah_0_1G70900 and ATSah_0_2G15380 and ATSah_0_2G30860 and ATSah_0_3G30240 and ATSah_0_3G46130 and ATSah_0_4G29200 and AtCg00070 and AtCg00080 and AtCg00220 and AtCg00270 and AtCg00300 and AtCg00550 and AtCg00560 and AtCg00570 and AtCg00580 and AtCg00690 and AtCg00700.
- 2 H2O, water [chloroplast] + 4 H+, proton [chloroplast] + 4 Photon [chloroplast] + 2 Plastoquinone-9 [chloroplast] + 0.0101535 prot_G00236 [chloroplast] + 0.00851752 prot_G00247 [chloroplast] + 0.0043989 prot_G00294 [chloroplast] + 0.00585607 prot_G00357 [chloroplast] + 0.00411388 prot_G00602 [chloroplast] + 0.00354605 prot_G00645 [chloroplast] + 0.00334461 prot_G00899 [chloroplast] + 0.0105954 prot_G00948 [chloroplast] + 0.00721216 prot_G00996 [chloroplast] + 0.0170967 prot_G01637 [chloroplast] + 0.0118793 prot_G01662 [chloroplast] + 0.0033811 prot_G01701 [chloroplast] + 0.0266649 prot_G01737 [chloroplast] + 0.0144323 prot_P56761 [chloroplast] + 0.00342562 prot_P56779 [chloroplast] + 0.00150243 prot_P56781 [chloroplast] + 0.0025454 prot_P56782 [chloroplast] + 0.00239724 prot_P56790 [chloroplast] + 0.00163125 prot_P60129 [chloroplast] + 0.00139477 prot_P61839 [chloroplast] + 0.00161446 prot_P62095 [chloroplast] + 0.00152104 prot_P62100 [chloroplast] + 0.00138054 prot_P62109 [chloroplast] + 0.00172321 prot_P62113 [chloroplast] -> O2, oxygen [chloroplast] + 4 H+, proton [thylakoidLumen] + 2 Plastoquinol-9 [chloroplast]. photosystem II (EC 1.10.3.9), encoded by ATSah_0_CG10150 and ATSah_0_CG10660 and ATSah_0_CG10890 and ATSah_0_CG10980 and ATSah_0_1G15510 and ATSah_0_1G42560 and ATSah_0_1G60130 and ATSah_0_1G70900 and ATSah_0_2G15380 and ATSah_0_2G30860 and ATSah_0_3G30240 and ATSah_0_3G46130 and ATSah_0_4G29200 and AtCg00070 and AtCg00080 and AtCg00220 and AtCg00270 and AtCg00300 and AtCg00550 and AtCg00560 and AtCg00570 and AtCg00580 and AtCg00690 and AtCg00700.
- 2 H2O, water [chloroplast] + 4 H+, proton [chloroplast] + 4 Photon [chloroplast] + 2 Plastoquinone-9 [chloroplast] + 0.0101535 prot_G00236 [chloroplast] + 0.00851752 prot_G00247 [chloroplast] + 0.0043989 prot_G00294 [chloroplast] + 0.00585607 prot_G00357 [chloroplast] + 0.00411388 prot_G00602 [chloroplast] + 0.00354605 prot_G00645 [chloroplast] + 0.00334461 prot_G00899 [chloroplast] + 0.0105954 prot_G00948 [chloroplast] + 0.00721216 prot_G00996 [chloroplast] + 0.0033811 prot_G01591 [chloroplast] + 0.0118793 prot_G01662 [chloroplast] + 0.0170967 prot_G01712 [chloroplast] + 0.0266649 prot_G01737 [chloroplast] + 0.0144323 prot_P56761 [chloroplast] + 0.00342562 prot_P56779 [chloroplast] + 0.00150243 prot_P56781 [chloroplast] + 0.0025454 prot_P56782 [chloroplast] + 0.00239724 prot_P56790 [chloroplast] + 0.00163125 prot_P60129 [chloroplast] + 0.00139477 prot_P61839 [chloroplast] + 0.00161446 prot_P62095 [chloroplast] + 0.00152104 prot_P62100 [chloroplast] + 0.00138054 prot_P62109 [chloroplast] + 0.00172321 prot_P62113 [chloroplast] -> O2, oxygen [chloroplast] + 4 H+, proton [thylakoidLumen] + 2 Plastoquinol-9 [chloroplast]. photosystem II (EC 1.10.3.9), encoded by ATSah_0_CG10150 and ATSah_0_CG10660 and ATSah_0_CG10880 and ATSah_0_CG10990 and ATSah_0_1G15510 and ATSah_0_1G42560 and ATSah_0_1G60130 and ATSah_0_1G70900 and ATSah_0_2G15380 and ATSah_0_2G30860 and ATSah_0_3G30240 and ATSah_0_3G46130 and ATSah_0_4G29200 and AtCg00070 and AtCg00080 and AtCg00220 and AtCg00270 and AtCg00300 and AtCg00550 and AtCg00560 and AtCg00570 and AtCg00580 and AtCg00690 and AtCg00700.
- 2 H2O, water [chloroplast] + 4 H+, proton [chloroplast] + 4 Photon [chloroplast] + 2 Plastoquinone-9 [chloroplast] + 0.0101535 prot_G00236 [chloroplast] + 0.00851752 prot_G00247 [chloroplast] + 0.0043989 prot_G00294 [chloroplast] + 0.00585607 prot_G00357 [chloroplast] + 0.00411388 prot_G00602 [chloroplast] + 0.00354605 prot_G00645 [chloroplast] + 0.00334461 prot_G00899 [chloroplast] + 0.0105954 prot_G00948 [chloroplast] + 0.00721216 prot_G00996 [chloroplast] + 0.0033811 prot_G01591 [chloroplast] + 0.0266649 prot_G01623 [chloroplast] + 0.0170967 prot_G01637 [chloroplast] + 0.0118793 prot_G01662 [chloroplast] + 0.0144323 prot_P56761 [chloroplast] + 0.00342562 prot_P56779 [chloroplast] + 0.00150243 prot_P56781 [chloroplast] + 0.0025454 prot_P56782 [chloroplast] + 0.00239724 prot_P56790 [chloroplast] + 0.00163125 prot_P60129 [chloroplast] + 0.00139477 prot_P61839 [chloroplast] + 0.00161446 prot_P62095 [chloroplast] + 0.00152104 prot_P62100 [chloroplast] + 0.00138054 prot_P62109 [chloroplast] + 0.00172321 prot_P62113 [chloroplast] -> O2, oxygen [chloroplast] + 4 H+, proton [thylakoidLumen] + 2 Plastoquinol-9 [chloroplast]. photosystem II (EC 1.10.3.9), encoded by ATSah_0_CG10150 and ATSah_0_CG10560 and ATSah_0_CG10980 and ATSah_0_CG10990 and ATSah_0_1G15510 and ATSah_0_1G42560 and ATSah_0_1G60130 and ATSah_0_1G70900 and ATSah_0_2G15380 and ATSah_0_2G30860 and ATSah_0_3G30240 and ATSah_0_3G46130 and ATSah_0_4G29200 and AtCg00070 and AtCg00080 and AtCg00220 and AtCg00270 and AtCg00300 and AtCg00550 and AtCg00560 and AtCg00570 and AtCg00580 and AtCg00690 and AtCg00700.
- 2 H2O, water [chloroplast] + 4 H+, proton [chloroplast] + 4 Photon [chloroplast] + 2 Plastoquinone-9 [chloroplast] + 0.0101535 prot_G00236 [chloroplast] + 0.00851752 prot_G00247 [chloroplast] + 0.0043989 prot_G00294 [chloroplast] + 0.00585607 prot_G00357 [chloroplast] + 0.00411388 prot_G00602 [chloroplast] + 0.00354605 prot_G00645 [chloroplast] + 0.00334461 prot_G00899 [chloroplast] + 0.0105954 prot_G00948 [chloroplast] + 0.00721216 prot_G00996 [chloroplast] + 0.0170967 prot_G01606 [chloroplast] + 0.0033811 prot_G01701 [chloroplast] + 0.0118793 prot_G01704 [chloroplast] + 0.0266649 prot_G01737 [chloroplast] + 0.0144323 prot_P56761 [chloroplast] + 0.00342562 prot_P56779 [chloroplast] + 0.00150243 prot_P56781 [chloroplast] + 0.0025454 prot_P56782 [chloroplast] + 0.00239724 prot_P56790 [chloroplast] + 0.00163125 prot_P60129 [chloroplast] + 0.00139477 prot_P61839 [chloroplast] + 0.00161446 prot_P62095 [chloroplast] + 0.00152104 prot_P62100 [chloroplast] + 0.00138054 prot_P62109 [chloroplast] + 0.00172321 prot_P62113 [chloroplast] -> O2, oxygen [chloroplast] + 4 H+, proton [thylakoidLumen] + 2 Plastoquinol-9 [chloroplast]. photosystem II (EC 1.10.3.9), encoded by ATSah_0_CG10040 and ATSah_0_CG10660 and ATSah_0_CG10890 and ATSah_0_CG11090 and ATSah_0_1G15510 and ATSah_0_1G42560 and ATSah_0_1G60130 and ATSah_0_1G70900 and ATSah_0_2G15380 and ATSah_0_2G30860 and ATSah_0_3G30240 and ATSah_0_3G46130 and ATSah_0_4G29200 and AtCg00070 and AtCg00080 and AtCg00220 and AtCg00270 and AtCg00300 and AtCg00550 and AtCg00560 and AtCg00570 and AtCg00580 and AtCg00690 and AtCg00700.
- 2 H2O, water [chloroplast] + 4 H+, proton [chloroplast] + 4 Photon [chloroplast] + 2 Plastoquinone-9 [chloroplast] + 0.0101535 prot_G00236 [chloroplast] + 0.00851752 prot_G00247 [chloroplast] + 0.0043989 prot_G00294 [chloroplast] + 0.00585607 prot_G00357 [chloroplast] + 0.00411388 prot_G00602 [chloroplast] + 0.00354605 prot_G00645 [chloroplast] + 0.00334461 prot_G00899 [chloroplast] + 0.0105954 prot_G00948 [chloroplast] + 0.00721216 prot_G00996 [chloroplast] + 0.0033811 prot_G01673 [chloroplast] + 0.0118793 prot_G01704 [chloroplast] + 0.0170967 prot_G01712 [chloroplast] + 0.0266649 prot_G01737 [chloroplast] + 0.0144323 prot_P56761 [chloroplast] + 0.00342562 prot_P56779 [chloroplast] + 0.00150243 prot_P56781 [chloroplast] + 0.0025454 prot_P56782 [chloroplast] + 0.00239724 prot_P56790 [chloroplast] + 0.00163125 prot_P60129 [chloroplast] + 0.00139477 prot_P61839 [chloroplast] + 0.00161446 prot_P62095 [chloroplast] + 0.00152104 prot_P62100 [chloroplast] + 0.00138054 prot_P62109 [chloroplast] + 0.00172321 prot_P62113 [chloroplast] -> O2, oxygen [chloroplast] + 4 H+, proton [thylakoidLumen] + 2 Plastoquinol-9 [chloroplast]. photosystem II (EC 1.10.3.9), encoded by ATSah_0_CG10040 and ATSah_0_CG10660 and ATSah_0_CG10880 and ATSah_0_CG11100 and ATSah_0_1G15510 and ATSah_0_1G42560 and ATSah_0_1G60130 and ATSah_0_1G70900 and ATSah_0_2G15380 and ATSah_0_2G30860 and ATSah_0_3G30240 and ATSah_0_3G46130 and ATSah_0_4G29200 and AtCg00070 and AtCg00080 and AtCg00220 and AtCg00270 and AtCg00300 and AtCg00550 and AtCg00560 and AtCg00570 and AtCg00580 and AtCg00690 and AtCg00700.
- 2 H2O, water [chloroplast] + 4 H+, proton [chloroplast] + 4 Photon [chloroplast] + 2 Plastoquinone-9 [chloroplast] + 0.0101535 prot_G00236 [chloroplast] + 0.00851752 prot_G00247 [chloroplast] + 0.0043989 prot_G00294 [chloroplast] + 0.00585607 prot_G00357 [chloroplast] + 0.00411388 prot_G00602 [chloroplast] + 0.00354605 prot_G00645 [chloroplast] + 0.00334461 prot_G00899 [chloroplast] + 0.0105954 prot_G00948 [chloroplast] + 0.00721216 prot_G00996 [chloroplast] + 0.0033811 prot_G01591 [chloroplast] + 0.0170967 prot_G01606 [chloroplast] + 0.0266649 prot_G01623 [chloroplast] + 0.0118793 prot_G01704 [chloroplast] + 0.0144323 prot_P56761 [chloroplast] + 0.00342562 prot_P56779 [chloroplast] + 0.00150243 prot_P56781 [chloroplast] + 0.0025454 prot_P56782 [chloroplast] + 0.00239724 prot_P56790 [chloroplast] + 0.00163125 prot_P60129 [chloroplast] + 0.00139477 prot_P61839 [chloroplast] + 0.00161446 prot_P62095 [chloroplast] + 0.00152104 prot_P62100 [chloroplast] + 0.00138054 prot_P62109 [chloroplast] + 0.00172321 prot_P62113 [chloroplast] -> O2, oxygen [chloroplast] + 4 H+, proton [thylakoidLumen] + 2 Plastoquinol-9 [chloroplast]. photosystem II (EC 1.10.3.9), encoded by ATSah_0_CG10040 and ATSah_0_CG10560 and ATSah_0_CG10990 and ATSah_0_CG11090 and ATSah_0_1G15510 and ATSah_0_1G42560 and ATSah_0_1G60130 and ATSah_0_1G70900 and ATSah_0_2G15380 and ATSah_0_2G30860 and ATSah_0_3G30240 and ATSah_0_3G46130 and ATSah_0_4G29200 and AtCg00070 and AtCg00080 and AtCg00220 and AtCg00270 and AtCg00300 and AtCg00550 and AtCg00560 and AtCg00570 and AtCg00580 and AtCg00690 and AtCg00700.
- 2 H2O, water [chloroplast] + 4 H+, proton [chloroplast] + 4 Photon [chloroplast] + 2 Plastoquinone-9 [chloroplast] + 0.0101535 prot_G00236 [chloroplast] + 0.00851752 prot_G00247 [chloroplast] + 0.0043989 prot_G00294 [chloroplast] + 0.00585607 prot_G00357 [chloroplast] + 0.00411388 prot_G00602 [chloroplast] + 0.00354605 prot_G00645 [chloroplast] + 0.00334461 prot_G00899 [chloroplast] + 0.0105954 prot_G00948 [chloroplast] + 0.00721216 prot_G00996 [chloroplast] + 0.0266649 prot_G01623 [chloroplast] + 0.0170967 prot_G01637 [chloroplast] + 0.0033811 prot_G01673 [chloroplast] + 0.0118793 prot_G01704 [chloroplast] + 0.0144323 prot_P56761 [chloroplast] + 0.00342562 prot_P56779 [chloroplast] + 0.00150243 prot_P56781 [chloroplast] + 0.0025454 prot_P56782 [chloroplast] + 0.00239724 prot_P56790 [chloroplast] + 0.00163125 prot_P60129 [chloroplast] + 0.00139477 prot_P61839 [chloroplast] + 0.00161446 prot_P62095 [chloroplast] + 0.00152104 prot_P62100 [chloroplast] + 0.00138054 prot_P62109 [chloroplast] + 0.00172321 prot_P62113 [chloroplast] -> O2, oxygen [chloroplast] + 4 H+, proton [thylakoidLumen] + 2 Plastoquinol-9 [chloroplast]. photosystem II (EC 1.10.3.9), encoded by ATSah_0_CG10040 and ATSah_0_CG10560 and ATSah_0_CG10980 and ATSah_0_CG11100 and ATSah_0_1G15510 and ATSah_0_1G42560 and ATSah_0_1G60130 and ATSah_0_1G70900 and ATSah_0_2G15380 and ATSah_0_2G30860 and ATSah_0_3G30240 and ATSah_0_3G46130 and ATSah_0_4G29200 and AtCg00070 and AtCg00080 and AtCg00220 and AtCg00270 and AtCg00300 and AtCg00550 and AtCg00560 and AtCg00570 and AtCg00580 and AtCg00690 and AtCg00700.
- 2 H2O, water [chloroplast] + 4 H+, proton [chloroplast] + 4 Photon [chloroplast] + 2 Plastoquinone-9 [chloroplast] + 0.0101535 prot_G00236 [chloroplast] + 0.00851752 prot_G00247 [chloroplast] + 0.0043989 prot_G00294 [chloroplast] + 0.00585607 prot_G00357 [chloroplast] + 0.00411388 prot_G00602 [chloroplast] + 0.00354605 prot_G00645 [chloroplast] + 0.00334461 prot_G00899 [chloroplast] + 0.00721216 prot_G00996 [chloroplast] + 0.0106338 prot_G01424 [chloroplast] + 0.0033811 prot_G01591 [chloroplast] + 0.0170967 prot_G01606 [chloroplast] + 0.0118793 prot_G01719 [chloroplast] + 0.0266649 prot_G01748 [chloroplast] + 0.0144323 prot_P56761 [chloroplast] + 0.00342562 prot_P56779 [chloroplast] + 0.00150243 prot_P56781 [chloroplast] + 0.0025454 prot_P56782 [chloroplast] + 0.00239724 prot_P56790 [chloroplast] + 0.00163125 prot_P60129 [chloroplast] + 0.00139477 prot_P61839 [chloroplast] + 0.00161446 prot_P62095 [chloroplast] + 0.00152104 prot_P62100 [chloroplast] + 0.00138054 prot_P62109 [chloroplast] + 0.00172321 prot_P62113 [chloroplast] -> O2, oxygen [chloroplast] + 4 H+, proton [thylakoidLumen] + 2 Plastoquinol-9 [chloroplast]. photosystem II (EC 1.10.3.9), encoded by ATSah_0_CG10210 and ATSah_0_CG10990 and ATSah_0_CG11090 and ATSah_0_CG11620 and ATSah_0_1G15510 and ATSah_0_1G42560 and ATSah_0_1G60130 and ATSah_0_1G70900 and ATSah_0_2G15380 and ATSah_0_2G30860 and ATSah_0_3G30240 and ATSah_0_4G29200 and ATSah_0_5G64760 and AtCg00070 and AtCg00080 and AtCg00220 and AtCg00270 and AtCg00300 and AtCg00550 and AtCg00560 and AtCg00570 and AtCg00580 and AtCg00690 and AtCg00700.
- 2 H2O, water [chloroplast] + 4 H+, proton [chloroplast] + 4 Photon [chloroplast] + 2 Plastoquinone-9 [chloroplast] + 0.0101535 prot_G00236 [chloroplast] + 0.00851752 prot_G00247 [chloroplast] + 0.0043989 prot_G00294 [chloroplast] + 0.00585607 prot_G00357 [chloroplast] + 0.00411388 prot_G00602 [chloroplast] + 0.00354605 prot_G00645 [chloroplast] + 0.00334461 prot_G00899 [chloroplast] + 0.0105954 prot_G00948 [chloroplast] + 0.00721216 prot_G00996 [chloroplast] + 0.0266649 prot_G01623 [chloroplast] + 0.0115563 prot_G01681 [chloroplast] + 0.0033811 prot_G01701 [chloroplast] + 0.0170967 prot_G01712 [chloroplast] + 0.0144323 prot_P56761 [chloroplast] + 0.00342562 prot_P56779 [chloroplast] + 0.00150243 prot_P56781 [chloroplast] + 0.0025454 prot_P56782 [chloroplast] + 0.00239724 prot_P56790 [chloroplast] + 0.00163125 prot_P60129 [chloroplast] + 0.00139477 prot_P61839 [chloroplast] + 0.00161446 prot_P62095 [chloroplast] + 0.00152104 prot_P62100 [chloroplast] + 0.00138054 prot_P62109 [chloroplast] + 0.00172321 prot_P62113 [chloroplast] -> O2, oxygen [chloroplast] + 4 H+, proton [thylakoidLumen] + 2 Plastoquinol-9 [chloroplast]. photosystem II (EC 1.10.3.9), encoded by ATSah_0_CG10340 and ATSah_0_CG10560 and ATSah_0_CG10880 and ATSah_0_CG10890 and ATSah_0_1G15510 and ATSah_0_1G42560 and ATSah_0_1G60130 and ATSah_0_1G70900 and ATSah_0_2G15380 and ATSah_0_2G30860 and ATSah_0_3G30240 and ATSah_0_3G46130 and ATSah_0_4G29200 and AtCg00070 and AtCg00080 and AtCg00220 and AtCg00270 and AtCg00300 and AtCg00550 and AtCg00560 and AtCg00570 and AtCg00580 and AtCg00690 and AtCg00700.
- 2 H2O, water [chloroplast] + 4 H+, proton [chloroplast] + 4 Photon [chloroplast] + 2 Plastoquinone-9 [chloroplast] + 0.0101535 prot_G00236 [chloroplast] + 0.00851752 prot_G00247 [chloroplast] + 0.0043989 prot_G00294 [chloroplast] + 0.00585607 prot_G00357 [chloroplast] + 0.00411388 prot_G00602 [chloroplast] + 0.00354605 prot_G00645 [chloroplast] + 0.00334461 prot_G00899 [chloroplast] + 0.0105954 prot_G00948 [chloroplast] + 0.00721216 prot_G00996 [chloroplast] + 0.0033811 prot_G01591 [chloroplast] + 0.0170967 prot_G01637 [chloroplast] + 0.0118793 prot_G01704 [chloroplast] + 0.0266649 prot_G01737 [chloroplast] + 0.0144323 prot_P56761 [chloroplast] + 0.00342562 prot_P56779 [chloroplast] + 0.00150243 prot_P56781 [chloroplast] + 0.0025454 prot_P56782 [chloroplast] + 0.00239724 prot_P56790 [chloroplast] + 0.00163125 prot_P60129 [chloroplast] + 0.00139477 prot_P61839 [chloroplast] + 0.00161446 prot_P62095 [chloroplast] + 0.00152104 prot_P62100 [chloroplast] + 0.00138054 prot_P62109 [chloroplast] + 0.00172321 prot_P62113 [chloroplast] -> O2, oxygen [chloroplast] + 4 H+, proton [thylakoidLumen] + 2 Plastoquinol-9 [chloroplast]. photosystem II (EC 1.10.3.9), encoded by ATSah_0_CG10040 and ATSah_0_CG10660 and ATSah_0_CG10980 and ATSah_0_CG10990 and ATSah_0_1G15510 and ATSah_0_1G42560 and ATSah_0_1G60130 and ATSah_0_1G70900 and ATSah_0_2G15380 and ATSah_0_2G30860 and ATSah_0_3G30240 and ATSah_0_3G46130 and ATSah_0_4G29200 and AtCg00070 and AtCg00080 and AtCg00220 and AtCg00270 and AtCg00300 and AtCg00550 and AtCg00560 and AtCg00570 and AtCg00580 and AtCg00690 and AtCg00700.